One subsystem of 2015_07_22_model (marichards/methanococcus), a genome-scale metabolic model of an organism or community that the file does not name: 3 reactions and 2 genes.

- Chorismate → Pyruvate + 4-Hydroxybenzoate in the cytosol. chorismate pyruvate-lyase (4-hydroxybenzoate-forming) (EC 4.1.3.40), encoded by mmp0543.
- Riboflavin + ATP → ADP + FMN in the cytosol. ATP:riboflavin 5'-phosphotransferase (EC 2.7.1.26), no gene assigned.
- S-Adenosyl-L-methionine + 2-Octaprenyl-6-methoxy-1_4-benzoquinone → H + S-Adenosyl-homocysteine + 2-Octaprenyl-3-methyl-6-methoxy-1_4-benzoquinone in the cytosol. rxn03397_c0 (EC 2.1.1.-), encoded by mmp0497.

Subsystem: Ubiquionine Biosynthesis